Path2Models BMID000000140314: Lipoic acid metabolism
Organism: Thermosphaera aggregans (strain DSM 11486 / M11TL)
2 reactions and 3 genes.
The model assigns no subsystems; reactions are grouped by the KEGG pathway of their KEGG reaction, so a group may be only a fragment of its pathway. Arrows are two-way because the pipeline did not curate directions.

reaction | equation | compartment | EC | gene rule | PMID
R07771 | AMP + a [lipoyl-carrier protein] N6-lipoyl-L-lysine <=> lipoyl-AMP(1-) + apoprotein | intracellular | 2.7.7.63 | TAGG_RS03885 | -
ATP:lipoate adenylyltransferase | H(+) + lipoate + ATP <=> diphosphate(3-) + lipoyl-AMP(1-) | intracellular | 2.7.7.63 | TAGG_RS03885 or MetaCyc_GHBI_346_MONOMER or MetaCyc_GHBI_794_MONOMER | -

Genes: TAGG_RS03885, MetaCyc_GHBI_346_MONOMER, MetaCyc_GHBI_794_MONOMER